One subsystem of SRR9220011.asm1 (Gibbons-Lab/2021_microbiome_course_data), a genome-scale metabolic model of an organism or community that the file does not name: 8 reactions and 2 genes.
The model file names no subsystems; reactions are grouped by the subsystem or pathway that their identifiers have in BiGG, VMH, KEGG or MetaCyc, so a group may be only a fragment of its pathway.

reaction | equation | compartment | EC | gene rule | PMID
NADH hydratase | H2O + NADH -> (R)-NADHX | cytosol | - | k141_58_87 (can also be spontaneous) | -
NADHX epimerase | Adenosine 5'-(3-{5-[(2S)-5-carbamoyl-2-hydroxy-3,4-dihydropyridin-1-yl]-5-deoxy-?-D-ribofuranosyl} dihydrogen diphosphate) <-> (R)-NADHX | cytosol | - | k141_43_37 | -
NADH hydratase | H2O + NADH -> Adenosine 5'-(3-{5-[(2S)-5-carbamoyl-2-hydroxy-3,4-dihydropyridin-1-yl]-5-deoxy-?-D-ribofuranosyl} dihydrogen diphosphate) | cytosol | - | k141_58_87 (can also be spontaneous) | -
NADHX dehydratase | ADP + Adenosine 5'-(3-{5-[(2S)-5-carbamoyl-2-hydroxy-3,4-dihydropyridin-1-yl]-5-deoxy-?-D-ribofuranosyl} dihydrogen diphosphate) -> AMP + H+ + NADH + Phosphate | cytosol | - | k141_43_37 | -
NADPH hydratase | H2O + NADPH -> (R)-NADPHX | cytosol | - | k141_58_87 (can also be spontaneous) | -
NADPHX epimerase | (R)-NADPHX <-> (S)-NADPHX | cytosol | - | k141_43_37 | -
NADPHX dehydratase | ADP + (S)-NADPHX -> AMP + H+ + NADPH + Phosphate | cytosol | - | k141_43_37 | -
NADPH hydratase | H2O + NADPH -> (S)-NADPHX | cytosol | - | k141_58_87 (can also be spontaneous) | -

Genes: k141_58_87, k141_43_37

Subsystem: Metabolite Repair